A KEGG organism pathway
Organism: Pseudoalteromonas sp. R3 (Prokaryotes > Bacteria > other Gammaproteobacteria > Pseudoalteromonas)
Projected from a reference pathway through KEGG orthologs, so not all of it need apply to this organism.

Reactions:
  Homogentisate => 4-Maleylacetoacetate. Homogentisate + Oxygen <=> 4-Maleylacetoacetate (R02519, EC 1.13.11.5). Catalysed by homogentisate 1,2-dioxygenase: ELR70_01380.
  4-Maleylacetoacetate <=> 4-Fumarylacetoacetate (R03181, EC 5.2.1.2). Catalysed by maleylacetoacetate isomerase: maiA (ELR70_01375).
  4-Fumarylacetoacetate => Fumarate + Acetoacetate. Acetoacetate + Fumarate <=> 4-Fumarylacetoacetate + H2O (R01364, EC 3.7.1.2). Catalysed by fumarylacetoacetase: fahA (ELR70_19270).
  Acrylamide => Acrylic acid. Acrylic acid + Ammonia <=> Acrylamide + H2O (R05551, EC 3.5.1.4). Catalysed by amidase: ELR70_22680.
  2-Phenylacetamide => Phenylacetic acid. 2-Phenylacetamide + H2O <=> Phenylacetic acid + Ammonia (R02540, EC 3.5.1.4). Catalysed by amidase: ELR70_22680.

The pathway described above: Styrene degradation - Pseudoalteromonas sp. R3
KEGG pathway psrr00643
Class: Metabolism > Xenobiotics biodegradation and metabolism
